Model Exported from COBRA Toolbox (emilpaulitz/PCM): photorespiration
Organism: an organism or community that the file does not name
7 reactions and 10 genes.

1. (S)-malate:NAD+ oxidoreductase (R00342), EC 1.1.1.37
   NAD+ + Malate ⇌ NADH + Oxaloacetate + H+, proton  (chloroplast)
   Genes: ATSus_1_3G43540
   Rhea 21432, 21433; KEGG R00342; MetaNetX MNXR101439

2. 5,10-Methylenetetrahydrofolate:glycine hydroxymethyltransferase (R00945), EC 2.1.2.1
   H2O, water + Glycine + 5,10-Methylenetetrahydrofolate ⇌ Serine + 5,6,7,8-Tetrahydrofolate  (chloroplast)
   Genes: ATSus_1_4G39780
   Rhea 15481, 15482; KEGG R00945; MetaNetX MNXR188117

3. glycerate transporter (t_Gl)
   Glycerate [chloroplast] ⇌ D-glycerate [cytosol] + photorespiration exchange constraint [chloroplast]

4. glycolate transporter (t_GA)
   Glycolate [chloroplast] ⇌ Glycolate [cytosol] + photorespiration exchange constraint [chloroplast]

5. GCEA kinase (GCEAK_h), EC 2.7.1.31
   Adenosine 5-triphosphate + Glycerate → Adenosine 5-diphosphate + H+, proton + 3-Phosphoglycerate  (chloroplast)
   Genes: ATSus_1_1G72060
   Rhea 23516, 23517; KEGG R01514; MetaNetX MNXR100328

6. RuBisCO (RBO_h), EC 4.1.1.39
   O2, oxygen + Ribulose 1,5-bisphosphate + 3 rubisco carboxylation/oxygenation constraint → 2 H+, proton + 3-Phosphoglycerate + 2-Phosphoglycolate  (chloroplast)
   Genes: ((ATSus_1_CG10230 or ATSus_1_CG10320) and (ATSus_1_1G59450 or ATSus_1_5G37940 or ATSus_1_5G37950 or ATSus_1_5G37960)) or ((ATSus_1_CG10230 or ATSus_1_CG10320) and (ATSus_1_1G59450 or ATSus_1_5G37940 or ATSus_1_5G37950 or ATSus_1_5G37960)) or ((ATSus_1_CG10230 or ATSus_1_CG10320) and (ATSus_1_1G59450 or ATSus_1_5G37940 or ATSus_1_5G37950 or ATSus_1_5G37960)) or ((ATSus_1_CG10230 or ATSus_1_CG10320) and (ATSus_1_1G59450 or ATSus_1_5G37940 or ATSus_1_5G37950 or ATSus_1_5G37960))
   Rhea 36631, 36632; KEGG R03140; MetaNetX MNXR191183

7. 2-phosphoglycolate phosphohydrolase (R01334), EC 3.1.3.18
   H2O, water + 2-Phosphoglycolate → Orthophosphate + Glycolate  (chloroplast)
   Genes: ATSus_1_5G36550
   Rhea 14369, 14370; KEGG R01334; MetaNetX MNXR102543

Genes: ATSus_1_3G43540, ATSus_1_4G39780, ATSus_1_5G36550, ATSus_1_1G72060, ATSus_1_CG10230, ATSus_1_CG10320, ATSus_1_1G59450, ATSus_1_5G37940, ATSus_1_5G37950, ATSus_1_5G37960